RNA polymerase - Salmonella enterica subsp. enterica serovar Typhimurium SL1344
KEGG pathway sey03020
Organism: Salmonella enterica subsp. enterica serovar Typhimurium SL1344 (Prokaryotes > Bacteria > Enterobacteria > Salmonella)
Derived from the reference map by orthology, which does not show that the pathway is active here.
Class: Genetic Information Processing > Transcription

[Genes]
rpoB (SL1344_4092): DNA-directed RNA polymerase, beta-subunit [K03043; EC 2.7.7.6]
rpoC (SL1344_4093): DNA-directed RNA polymerase, beta'-subunit [K03046; EC 2.7.7.6]
pez (SL1344_3382): DNA-directed RNA polymerase alpha chain [K03040; EC 2.7.7.6]
rpoZ (SL1344_3707): DNA-directed RNA polymerase omega chain [K03060; EC 2.7.7.6]
